Benzoate degradation in Belliella baltica (strain DSM 15883 / CIP 108006 / LMG 21964 / BA134)
Subsystem of Path2Models BMID000000142667, a genome-scale metabolic model of Belliella baltica (strain DSM 15883 / CIP 108006 / LMG 21964 / BA134). It holds 4 reactions and 6 genes.
The model assigns no subsystems; reactions are grouped by the KEGG pathway of their KEGG reaction, so a group may be only a fragment of its pathway. Arrows are two-way because the pipeline did not curate directions.

- CoA + acetoacetyl-CoA(4-) <-> 2 acetyl-CoA(4-) in the intracellular. Acetyl-CoA:acetyl-CoA C-acetyltransferase (EC 2.3.1.16, 2.3.1.9), encoded by Belba_3205.
- H(+) + NADH(2-) + benzene + dioxygen <-> cis-1,2-dihydrobenzene-1,2-diol + NAD(+) in the intracellular. benzene,NADH:oxygene 1,2-oxidoreductase (EC 1.14.12.3), encoded by Belba_0859.
- H(+) + acetoacetyl-CoA(4-) + NADPH <-> (S)-3-hydroxybutanoyl-CoA(4-) + NADP(+) in the intracellular. (S)-3-Hydroxybutanoyl-CoA:NADP+ oxidoreductase (EC 1.1.1.157, 1.1.1.35), encoded by Belba_2930 or Belba_3013 or Belba_1013.
- H2O + crotonoyl-CoA(4-) <-> (S)-3-hydroxybutanoyl-CoA(4-) in the intracellular. (S)-3-Hydroxybutanoyl-CoA hydro-lyase (EC 4.2.1.-, 4.2.1.116, 4.2.1.17, 4.2.1.55), encoded by Belba_0103.